Pyruvate metabolism in Campylobacter coli LMG 23342
Subsystem of AGORA2 Campylobacter coli LMG 23342, a genome-scale metabolic model of Campylobacter coli LMG 23342, version 2.01. It holds 13 reactions and 16 genes.

reaction | equation | compartment | EC | gene rule | PMID
Acetyl-CoA:carbon-dioxide ligase (ADP-forming) | Acetyl-CoA + Carboxybiotin-carboxyl-carrier protein → Holocarboxylase (biotin covalent bound to Lys residue of apoC) + Malonyl-CoA | cytosol | 6.4.1.2 | CCO78_RS06560 and CCO78_RS02260 | -
acetate kinase | Acetate + ATP ⇌ Acetyl phosphate + ADP | cytosol | 2.7.2.1 | CCO78_RS06200 or FOC43_RS04170 [WP_002781587.1] | -
phosphotransacetylase | Acetyl-CoA + phosphate ⇌ Acetyl phosphate + CoA | cytosol | 2.3.1.8 | WP_002784232.1 or CCO78_RS06205 | -
(R)-Acetoin racemase | (R)-Acetoin ⇌ (S)-Acetoin | cytosol | - | CCO78_RS02210 or rpe [WP_002783571.1] | -
(S)-alpha-hydroxyglutarate dehydrogenase | NAD+ + (S)-2-Hydroxyglutarate ⇌ 2-Oxoglutarate + H+ + NADH | cytosol | - | serA [WP_002781748.1] | -
alcohol dehydrogenase (glycerol) | D-Glyceraldehyde + H+ + NADH ⇌ Glycerol + NAD+ | cytosol | 1.1.1.1 | CCO78_RS00435 or WP_002832443.1 | -
D-Lactate Dehydrogenase | D-lactate + NAD+ ⇌ H+ + NADH + Pyruvate | cytosol | 1.1.1.28 | - | -
2-aceto-2-hydroxybutanoate synthase | 2-Oxobutanoate + H+ + Pyruvate → (S)-2-Aceto-2-hydroxybutanoate + CO2 | cytosol | 2.2.1.6 | FOC43_RS01170 [WP_002777609.1] | -
Pyruvate-flavodoxin oxidoreductase (EC 1.2.7.-) | Acetyl-CoA + CO2 + Reduced ferredoxin ⇌ CoA + Oxidized ferredoxin + H+ + Pyruvate | cytosol | 1.2.7.1 | CCO78_RS03040 | -
L-Lactate dehydrogenase, irreversible | 2 Ferricytochrome c + L-lactate → 2 Ferrocytochrome C + 2 H+ + Pyruvate | cytosol | - | WP_002831617.1 or CCO78_RS05355 | -
L-Lactate dehydrogenase (ubiquinone) | L-lactate + Ubiquinone-8 → Pyruvate + Ubiquinol-8 | cytosol | 1.1.2.3 | CCO78_RS05355 or WP_002831617.1 | -
L-Lactate dehydrogenase (menaquinone) | L-lactate + Menaquinone 8 → Menaquinol 8 + Pyruvate | cytosol | 1.1.2.3 | CCO78_RS05355 or WP_002831617.1 | -
Malic Enzyme (NADP) | L-malate + NADP+ → CO2 + NADPH + Pyruvate | cytosol | 1.1.1.40 | CCO78_RS07605 | -

Genes: CCO78_RS06560, CCO78_RS02260, FOC43_RS01170, CCO78_RS06200, FOC43_RS04170, CCO78_RS02210, rpe, serA, CCO78_RS00435, WP_002832443.1, WP_002831617.1, CCO78_RS05355, CCO78_RS07605, CCO78_RS03040, WP_002784232.1, CCO78_RS06205